One subsystem of SRR9205657.asm1 (Gibbons-Lab/2021_microbiome_course_data), a genome-scale metabolic model of an organism or community that the file does not name: 53 reactions and 24 genes.
The model file names no subsystems; reactions are grouped by the subsystem or pathway that their identifiers have in BiGG, VMH, KEGG or MetaCyc, so a group may be only a fragment of its pathway.

1. 2-Acetolactate methylmutase
   (S)-2-Acetolactate -> 2-Oxo-3-hydroxyisovalerate  (cytosol)
   Genes: k141_8_107

2. (R)-2,3-Dihydroxy-3-methylbutanoate:NADP+ oxidoreductase
   (R)-2,3-Dihydroxy-3-methylbutanoate + NADP+ <-> 2-Oxo-3-hydroxyisovalerate + H+ + NADPH  (cytosol)
   Genes: k141_8_107

3. 2 methylbutanal dehydrogenase acid forming
   2 methylbutyraldehyde + H2O + NAD+ <-> 2 methyl butanoic acid + 2 H+ + NADH  (cytosol)

4. Acetolactate synthase, EC 2.2.1.6
   (S)-2-Acetolactate + Thiamine diphosphate <-> Hydroxy ethyl Thiamin diphosphate + Pyruvate  (cytosol)
   Genes: k141_8_104

5. O3-Acetyl-L-serine acetate-lyase (adding hydrogen sulfide)
   O-Acetyl-L-serine + Reduced thioredoxin + Thiosulfate -> Acetate + L-Cysteine + Sulfite + Oxidized thioredoxin + H+  (cytosol)
   Genes: k141_123_228

6. Aspartate transaminase
   2-Oxoglutarate + L-Cysteine -> L-Glutamate + Mercaptopyruvate  (cytosol)
   Genes: k141_84_25

7. Aminopeptidase
   Ala L glu L + H2O <-> L-Alanine + L-Glutamate  (cytosol)
   Genes: k141_8_171

8. L-alanine dehydrogenase, EC 1.4.1.1
   L-Alanine + H2O + NAD+ -> H+ + NADH + Ammonium + Pyruvate  (cytosol)
   Genes: k141_97_48

9. Aminopeptidase
   Ala-Gln + H2O <-> L-Alanine + L-Glutamine  (cytosol)
   Genes: k141_8_171

10. Aminopeptidase
   Ala L asp L + H2O <-> L-Alanine + L-Aspartate  (cytosol)
   Genes: k141_8_171

11. Aminopeptidase
   H2O + H+ + Met L ala L C8H16N2O3S <-> L-Alanine + L-Methionine  (cytosol)
   Genes: k141_8_171

12. Aminopeptidase
   Ala-L-Thr-L + H2O <-> L-Alanine + L-Threonine  (cytosol)
   Genes: k141_8_171

13. Aminopeptidase
   L-alanylglycine + H2O <-> L-Alanine + Glycine  (cytosol)
   Genes: k141_8_171

14. Aminopeptidase
   Ala-Leu + H2O <-> L-Alanine + L-Leucine  (cytosol)
   Genes: k141_8_171

15. Aminopeptidase
   Ala-His + H2O <-> L-Alanine + L-Histidine  (cytosol)
   Genes: k141_8_171

16. Gly-Leu aminopeptidase
   Gly-Leu + H2O <-> Glycine + L-Leucine + H+  (cytosol)
   Genes: k141_8_171

17. Aminopeptidase
   Gly asn L + H2O <-> L-Asparagine + Glycine  (cytosol)
   Genes: k141_8_171

18. Aminopeptidase
   Gly asp L + H2O <-> L-Aspartate + Glycine  (cytosol)
   Genes: k141_8_171

19. Argininosuccinate synthase, reversible
   L-Aspartate + ATP + L-Citrulline -> AMP + N(omega)-(L-Arginino)succinate + Diphosphate + H+  (cytosol)
   Genes: k141_128_45

20. L-Aspartate 2-oxoglutarate aminotransferase
   L-Arogenate + Oxaloacetate <-> L-Aspartate + Prephenate + H+  (cytosol)
   Genes: k141_78_51

21. Aminopeptidase
   Gly-Gln + H2O <-> L-Glutamine + Glycine  (cytosol)
   Genes: k141_8_171

22. Carbamoyl-phosphate synthase (glutamine-hydrolysing)
   2 ATP + L-Glutamine + H2O + Bicarbonate -> 2 ADP + Carbamoyl phosphate + L-Glutamate + 2 H+ + Phosphate  (cytosol)
   Genes: k141_78_61 and k141_78_62

23. Aminopeptidase
   Gly glu L + H2O <-> L-Glutamate + Glycine  (cytosol)
   Genes: k141_8_171

24. Aminopeptidase
   Gly-Met + H2O <-> Glycine + L-Methionine  (cytosol)
   Genes: k141_8_171

25. Gly-Cys aminopeptidase
   Gly-Cys + H2O <-> L-Cysteine + Glycine + H+  (cytosol)
   Genes: k141_8_171

26. Gly-Phe aminopeptidase
   Gly-Phe + H2O <-> Glycine + L-Phenylalanine + H+  (cytosol)
   Genes: k141_8_171

27. Gly-Try aminopeptidase
   Gly-Tyr + H2O <-> Glycine + L-Tyrosine + H+  (cytosol)
   Genes: k141_8_171

28. Aminopeptidase
   Gly pro L C7H12N2O3 + H2O -> Glycine + H+ + L-Proline  (cytosol)
   Genes: k141_8_171

29. Aminopeptidase
   H2O + Lysine-glutamine-glycine tripeptide -> L-Glutamate + Glycine + L-Lysine  (cytosol)
   Genes: k141_8_171

30. Aminopeptidase
   Glycine-glycine-glutamine tripeptide + H2O -> L-Glutamine + 2 Glycine  (cytosol)
   Genes: k141_8_171

31. Aminopeptidase
   H2O + Serine-glutamine-glycine tripeptide -> L-Glutamate + Glycine + L-Serine  (cytosol)
   Genes: k141_8_171

32. Aspartate-semialdehyde dehydrogenase
   4-Phospho-L-aspartate + NADPH + H+ <-> L-Aspartate 4-semialdehyde + NADP+ + Phosphate  (cytosol)
   Genes: k141_128_156

33. Carboxyspermidine dehydrogenase, EC 1.5.1.43
   L-Aspartate 4-semialdehyde + H+ + NADPH + Putrescine -> Carboxyspermidine + H2O + NADP+  (cytosol)
   Genes: k141_56_42

34. Carboxynorspermidine decarboxylase, EC 4.1.1.96
   Carboxyspermidine + H+ -> CO2 + Spermidine  (cytosol)
   Genes: k141_119_31

35. Chorismate synthase
   5-O-(1-Carboxyvinyl)-3-phosphoshikimate -> Chorismate + Phosphate  (cytosol)
   Genes: k141_8_97

36. Cystathionine gamma-lyase
   O-Acetyl-L-serine + L-Homocysteine -> Acetate + L-Cystathionine + H+  (cytosol)
   Genes: k141_106_13

37. 3-deoxy-D-arabino-heptulosonate 7-phosphate synthetase
   D-Erythrose 4-phosphate + H2O + Phosphoenolpyruvate -> 2-Dehydro-3-deoxy-D-arabino-heptonate 7-phosphate + Phosphate  (cytosol)
   Genes: k141_45_57

38. Homocitrate synthase
   Acetyl-CoA + 2-Oxoglutarate + H2O + 2 H+ -> CoA + 2 Hydroxybutane 1 2 4 tricarboxylate C7H7O7  (cytosol)
   Genes: k141_145_2 or k141_145_5

39. Homoserine kinase
   ATP + L-Homoserine -> ADP + O-Phospho-L-homoserine + H+  (cytosol)

40. 3-isopropylmalate dehydrogenase
   3-Carboxy-2-hydroxy-4-methylpentanoate + NAD+ -> (2S)-2-isopropyl-3-oxosuccinate + H+ + NADH  (cytosol)
   Genes: k141_145_6

41. (2S)-2-isopropyl-3-oxosuccinate decarboxylation (spontaneous)
   (2S)-2-isopropyl-3-oxosuccinate + H+ -> 4-Methyl-2-oxopentanoate + CO2  (cytosol)

42. LL-diaminopimelate aminotransferase, EC 2.6.1.83
   LL-2,6-Diaminoheptanedioate + 2-Oxoglutarate -> L-Glutamate + H2O + H+ + 2,3,4,5-Tetrahydrodipicolinate  (cytosol)
   Genes: k141_78_51

43. L-Histidinol NAD oxidoreductase
   L-Histidinol + NAD+ -> H+ + L-Histidinal + NADH  (cytosol)
   Genes: k141_65_40

44. L-Histidinal NAD oxidoreductase
   H2O + L-Histidinal + NAD+ -> 2 H+ + L-Histidine + NADH  (cytosol)
   Genes: k141_65_40

45. Phosphoribosyl-ATP pyrophosphatase
   H2O + 1-(5-Phosphoribosyl)-ATP -> Diphosphate + 1-(5-Phosphoribosyl)-AMP + H+  (cytosol)
   Genes: k141_166_144

46. 2 oxobutanoyl coa phosphotransacetylation
   2-Methylbutanoyl-CoA + Phosphate -> 2 methylbutanoyl p + CoA  (cytosol)
   Genes: k141_128_129

47. 2 methylbutanoyl p acyl kinase
   2 methylbutanoyl p + ADP -> 2 methyl butanoic acid + ATP  (cytosol)
   Genes: k141_128_128

48. Isovaleryl coa phosphotransacetylation
   Isovaleryl-CoA + Phosphate -> CoA + Isovaleryl phosphate  (cytosol)
   Genes: k141_128_129

49. Isovaleryl p acyl kinase
   ADP + Isovaleryl phosphate -> 3 methylbutanoic acid + ATP  (cytosol)
   Genes: k141_128_128

50. Isobutyryl phosphotransacetylase
   Isobutyryl-CoA + Phosphate -> CoA + Isobutyryl phosphate  (cytosol)
   Genes: k141_128_129

51. Isobutyryl p acyl kinase
   ADP + Isobutyryl phosphate -> 2 methylpropanoic acid + ATP  (cytosol)
   Genes: k141_128_128

52. 2 methylpropanoic acid transport H symport
   2 methylpropanoic acid [cytosol] + H+ [cytosol] <-> 2 methylpropanoic acid [extracellular space] + H+ [extracellular space]

53. Shikimate kinase
   ATP + Shikimate -> ADP + Shikimate 5-phosphate + H+  (cytosol)
   Genes: k141_152_84

Subsystem: Amino Acid Metabolism